De Novo Triacylglycerol Biosynthesis TG(20:4(5Z,8Z,11Z,14Z)/18:2(9Z,12Z)/20:5(5Z,8Z,11Z,14Z,17Z)) (PW168991)

Organism: Rattus norvegicus
Category: Metabolic
Propagated by homology from PW017016

Reactions among these elements
1. Dihydroxyacetone phosphate + NADH => Glycerol 3-phosphate + NAD; catalyst: Glycerol-3-phosphate dehydrogenase [NAD(+)], cytoplasmic
2. Arachidonyl-CoA + Glycerol 3-phosphate => Coenzyme A + LysoPA(20:4(5Z,8Z,11Z,14Z)/0:0); catalyst: Glycerol-3-phosphate acyltransferase (Gpat2)
3. LysoPA(20:4(5Z,8Z,11Z,14Z)/0:0) + Linoleoyl-CoA => Coenzyme A + PA(20:4(5Z,8Z,11Z,14Z)/18:2(9Z,12Z)); catalyst: 1-Acyl-sn-glycerol-3-phosphate acyltransferase
4. PA(20:4(5Z,8Z,11Z,14Z)/18:2(9Z,12Z)) + Water => DG(20:4(5Z,8Z,11Z,14Z)/18:2(9Z,12Z)/0:0) + Phosphate; catalyst: Phosphatidate phosphatase
5. DG(20:4(5Z,8Z,11Z,14Z)/18:2(9Z,12Z)/0:0) + Eicosapentaenoyl-CoA => TG(20:4(5Z,8Z,11Z,14Z)/18:2(9Z,12Z)/20:5(5Z,8Z,11Z,14Z,17Z))[iso6] + Coenzyme A; catalyst: Diacylglycerol O-acyltransferase

Proteins
Glycerol-3-phosphate dehydrogenase [NAD(+)], cytoplasmic (Gpd1, Q5I0F4)

Metabolites
Arachidonyl-CoA; Coenzyme A; DG(20:4(5Z,8Z,11Z,14Z)/18:2(9Z,12Z)/0:0); Dihydroxyacetone phosphate; Eicosapentaenoyl-CoA; Glycerol 3-phosphate; Hydrogen Ion; Linoleoyl-CoA; LysoPA(20:4(5Z,8Z,11Z,14Z)/0:0); NAD; NADH; PA(20:4(5Z,8Z,11Z,14Z)/18:2(9Z,12Z)); Phosphate; TG(20:4(5Z,8Z,11Z,14Z)/18:2(9Z,12Z)/20:5(5Z,8Z,11Z,14Z,17Z))[iso6]; Water

Summary
A triglyceride (TG, triacylglycerol, TAG, or triacylglyceride) is an ester derived from glycerol and three fatty acids. Triglycerides are the main constituents of body fat in humans and other animals, as well as vegetable fat. They are also present in the blood to enable the bidirectional transference of adipose fat and blood glucose from the liver, and are a major component of human skin oils. (Wikipedia) De novo biosynthesis of triglycerides is also known as the phosphatidic acid pathway, and it is mainly associated with the liver and adipose tissue. All membrane-localized enzymes are coloured dark green in the image. First, dihydroxyacetone phosphate (or glycerone phosphate) from glycolysis is used by the cytosolic enzyme glycerol-3-phosphate dehydrogenase [NAD(+)] to synthesize sn-glycerol 3-phosphate. Second, the mitochondrial outer membrane enzyme glycerol-3-phosphate acyltransferase esterifies an acyl-group to the sn-1 position of sn-glycerol 3-phosphate to form 1-acyl-sn-glycerol 3-phosphate (lysophosphatidic acid or LPA). The next three steps are localized to the endoplasmic reticulum membrane. The enzyme 1-acyl-sn-glycerol-3-phosphate acyltransferase converts LPA into phosphatidic acid (1,2-diacyl-sn-glycerol 3-phosphate) by esterifying an acyl-group to the sn-2 position of the glycerol backbone. Next, magnesium-dependent phosphatidate phosphatase catalyzes the conversion of phosphatidic acid into diacylglycerol. Last, the enzyme diacylglycerol O-acyltransferase synthesizes triacylglycerol from diacylglycerol and a fatty acyl-CoA.